Starch and sucrose metabolism in Homo sapiens
Subsystem of blankName (kaist-sbml/BtaSBML2964), a genome-scale metabolic model of Homo sapiens. It holds 38 reactions and 31 genes.

- H2O + 2 NAD+ + UDP-glucose -> 3 H+ + 2 NADH + UDP-glucuronate in the cytosol. UDP-glucose:NAD+ 6-oxidoreductase (EC 1.1.1.22), encoded by UGDH. PMID 9737970, 9850599. KEGG R00286; MetaNetX MNXR105063.
- H2O + trehalose -> 2 glucose in the extracellular. alpha,alpha-trehalose glucohydrolase (EC 3.2.1.28), encoded by TREH or PGGHG. PMID 5125320, 8222277, 8773341, 9427547. KEGG R00010; MetaNetX MNXR95163.
- UDP-glucose -> H+ + UDP + glycogen in the cytosol. MAR09727 (EC 2.4.1.11), encoded by GYS1 or GYS2 or PPP1R3C or PPP1R3B.
- H2O + maltodecaose -> fructose + maltononaose in the cytosol. MAR08568 (EC 3.2.1.1), encoded by LYZL1 or AMY1B or AMY1C or AMY1A or AMY2B or AMY2A. MetaNetX MNXR103496.
- 2 H2O + maltononaose -> 2 fructose + maltoheptaose in the cytosol. MAR08570 (EC 3.2.1.1), encoded by LYZL1 or AMY1B or AMY1C or AMY1A or AMY2B or AMY2A. MetaNetX MNXR158862.
- H2O + maltoheptaose -> fructose + maltohexaose in the cytosol. MAR08572 (EC 3.2.1.1), encoded by LYZL1 or AMY1B or AMY1C or AMY1A or AMY2B or AMY2A. MetaNetX MNXR103495.
- H2O + maltohexaose -> fructose + maltopentaose in the cytosol. MAR08574 (EC 3.2.1.1), encoded by LYZL1 or AMY1B or AMY1C or AMY1A or AMY2B or AMY2A. MetaNetX MNXR103491.
- H2O + maltopentaose -> fructose + maltotetraose in the cytosol. MAR08576 (EC 3.2.1.1), encoded by LYZL1 or AMY1B or AMY1C or AMY1A or AMY2B or AMY2A. MetaNetX MNXR103488.
- H2O + maltotetraose -> fructose + maltotriose in the cytosol. MAR08578 (EC 3.2.1.1), encoded by LYZL1 or AMY1B or AMY1C or AMY1A or AMY2B or AMY2A. MetaNetX MNXR103479.
- H2O + maltotriose -> glucose + maltose in the cytosol. MAR08591 (EC 3.2.1.20), encoded by GANC or MGAM. MetaNetX MNXR101619.
- H2O + maltose -> 2 fructose in the cytosol. MAR08582 (EC 3.2.1.1), encoded by LYZL1 or AMY1B or AMY1C or AMY1A or AMY2B or AMY2A.
- H2O + maltose -> 2 glucose in the cytosol. maltose glucohydrolase (EC 3.2.1.20), encoded by GANC or MGAM. KEGG R00028; MetaNetX MNXR101350.
- H2O + maltotriose -> fructose + maltose in the cytosol. MAR08580 (EC 3.2.1.1), encoded by LYZL1 or AMY1B or AMY1C or AMY1A or AMY2B or AMY2A.
- H2O + maltodecaose -> glucose + maltononaose in the extracellular. MAR08569 (EC 3.2.1.1), encoded by LYZL1 or AMY1B or AMY1C or AMY1A or AMY2B or AMY2A. MetaNetX MNXR103497.
- 2 H2O + maltononaose -> 2 glucose + maltoheptaose in the extracellular. MAR08571 (EC 3.2.1.1), encoded by LYZL1 or AMY1B or AMY1C or AMY1A or AMY2B or AMY2A. MetaNetX MNXR158863.
- H2O + maltoheptaose -> glucose + maltohexaose in the extracellular. MAR08573 (EC 3.2.1.1), encoded by LYZL1 or AMY1B or AMY1C or AMY1A or AMY2B or AMY2A. MetaNetX MNXR145626.
- H2O + maltohexaose -> glucose + maltopentaose in the extracellular. MAR08575 (EC 3.2.1.1), encoded by LYZL1 or AMY1B or AMY1C or AMY1A or AMY2B or AMY2A. MetaNetX MNXR101622.
- H2O + maltopentaose -> glucose + maltotetraose in the extracellular. MAR08577 (EC 3.2.1.1), encoded by LYZL1 or AMY1B or AMY1C or AMY1A or AMY2B or AMY2A. MetaNetX MNXR101621.
- H2O + maltotetraose -> glucose + maltotriose in the extracellular. MAR08579 (EC 3.2.1.1), encoded by LYZL1 or AMY1B or AMY1C or AMY1A or AMY2B or AMY2A. MetaNetX MNXR101620.
- H2O + maltotriose -> glucose + maltose in the extracellular. MAR08581 (EC 3.2.1.1), encoded by LYZL1 or AMY1B or AMY1C or AMY1A or AMY2B or AMY2A.
- H2O + maltose -> 2 glucose in the extracellular. maltose glucohydrolase (EC 3.2.1.20), encoded by CAPN3 or GAA or GANC or MGAM. PMID 1885588, 2141837, 3128290, 6362728, 7358666. KEGG R00028; MetaNetX MNXR101350.
- H2O + maltotriose -> glucose + maltose in the lysosome. MAR08592 (EC 3.2.1.20), encoded by GAA. MetaNetX MNXR101619.
- H2O + maltose -> 2 glucose in the lysosome. maltose glucohydrolase (EC 3.2.1.20), encoded by GAA. KEGG R00028; MetaNetX MNXR101350.
- 8 H2O + starch structure 1 -> 8 glucose + starch structure 2 in the extracellular. 1,4-alpha-D-Glucan glucohydrolase (EC 3.2.1.3), encoded by MGAM. KEGG R01790; MetaNetX MNXR107171, MNXR95832.
- H2O + starch structure 2 -> glucose + maltose in the extracellular. MAR08584 (EC 3.2.1.10), encoded by SI. MetaNetX MNXR102084.
- 8 H2O + glycogenin G4G7 -> 8 glucose + Glycogen, Structure 4 (Glycogenin-1,6-{2[1,4-Glc], [1,4-Glc]}) in the extracellular. Alpha-Amylase, Extracellular (Glygn2 -> Glygn4) (EC 3.2.1.1), encoded by (SLC7A9 and SLC3A1) or SLC3A2 or AMY1B or AMY1C or AMY1A or AMY2B or AMY2A. MetaNetX MNXR95833.
- H2O + Glycogen, Structure 4 (Glycogenin-1,6-{2[1,4-Glc], [1,4-Glc]}) -> glucose + Glycogen, Structure 5 (Glycogenin-2[1,4-Glc]) in the extracellular. Oligo-1, 6-Glucosidase (Glygn4 -> Glygn5), Extracellular (EC 3.2.1.10), encoded by SI. MetaNetX MNXR102083.
- H2O + trehalose -> 2 glucose in the cytosol. Alpha, Alpha-Trehalase (EC 3.2.1.28), encoded by TREH or PGGHG. MetaNetX MNXR95163.
- H2O + UDP-glucose -> 2 H+ + UMP + glucose-1-phosphate in the extracellular. UDPglucose Pyrophosphohydrolase (EC 3.6.1.45), encoded by ENPP3 or ENPP1. PMID 11579996, 11946484, 12429023, 12846830, 1315502, 2822037, 2848456, 3001038, 4403504, 7532398, 7860751, 8001561. MetaNetX MNXR105070.
- glycogenin + 8 UDP-glucose -> glycogenin G8 + 8 H+ + 8 UDP in the cytosol. UDP-alpha-D-glucose:glycogenin alpha-D-glucosyltransferase (EC 2.4.1.186), encoded by GYG2 or GYG1. PMID 12133002, 4475632, 5810070. KEGG R03681.
- glycogenin G8 + 3 UDP-glucose -> glycogenin G11 + 3 H+ + 3 UDP in the cytosol. MAR05396 (EC 2.4.1.11), encoded by GYG2 or GYS1 or GYS2 or GYG1. PMID 12133002, 4475632, 5810070. MetaNetX MNXR100244.
- glycogenin G11 -> glycogenin G4G7 in the cytosol. MAR05397 (EC 2.4.1.18), encoded by GBE1. PMID 12133002, 4475632, 5810070. MetaNetX MNXR100154.
- glycogenin G4G7 + 3 Pi -> 3 glucose-1-phosphate + glycogenin G4G4 in the cytosol. MAR05398 (EC 2.4.1.1), encoded by PYGM or PYGL or PYGB. PMID 12133002, 4475632, 5810070. MetaNetX MNXR100265.
- 1,3-bisphospho-D-glycerate + glucose-1-phosphate -> 3-phospho-D-glycerate + glucose-1,6-bisphosphate in the cytosol. 3-phospho-D-glyceroyl-phosphate:alpha-D-glucose-1-phosphate 6-phosphotransferase (EC 2.7.1.106), encoded by PGM2L1. Rhea 16770, 16769; KEGG R01660; MetaNetX MNXR107111.
- glycogenin G4G4 -> glycogenin G7G1 in the cytosol. MAR05399 (EC 2.4.1.25), encoded by AGL. PMID 12133002, 4475632, 5810070. MetaNetX MNXR105467.
- glycogenin G7G1 + H2O -> glucose + glycogenin G7 in the cytosol. MAR05400 (EC 3.2.1.33), encoded by AGL. PMID 12133002, 4475632, 5810070. MetaNetX MNXR105468.
- glycogenin G7 + 7 Pi -> 7 glucose-1-phosphate + glycogenin in the cytosol. MAR05401 (EC 2.4.1.1), encoded by PYGM or PYGL or PYGB. PMID 12133002, 4475632, 5810070.
- glycogenin G4G4 + H2O -> glucose + glycogenin G7 in the cytosol. Glycogen Debranching Enzyme (EC 3.2.1.33), encoded by AGL. PMID 1374391. MetaNetX MNXR100242.

Genes: CAPN3, GAA, GANC, MGAM, UGDH, TREH, PGGHG, GYG2, GYG1, GYS1, GYS2, PPP1R3C, PPP1R3B, GBE1, PYGM, PYGL, PYGB, AGL, LYZL1, AMY1B, AMY1C, AMY1A, AMY2B, AMY2A, SI, PGM2L1, SLC7A9, SLC3A1, SLC3A2, ENPP3, ENPP1